# Microbial metabolism in diverse environments - Bremerella sp. P1 (part 2 of 2)
KEGG pathway brem01120
Organism: Bremerella sp. P1 (Prokaryotes > Bacteria > Planctomycetota > Bremerella)
The steps and any description are KEGG's general ones. This genome's genes are matched to them by orthology.

Further reactions
- (Z)-But-2-ene-1,2,3-tricarboxylate <=> (2S,3R)-3-Hydroxybutane-1,2,3-tricarboxylate. (2S,3R)-3-Hydroxybutane-1,2,3-tricarboxylate <=> (Z)-But-2-ene-1,2,3-tricarboxylate + H2O (R04425, EC 4.2.1.99). Catalysed by aconitate hydratase A / 2-methylisocitrate dehydratase: acnA.
- Acetaldehyde <=> Acetate. Acetaldehyde + NAD+ + H2O <=> Acetate + NADH + H+ (R00710, EC 1.2.1.3). Catalysed by aldehyde dehydrogenase (NAD+): PSR63_21435, PSR63_24100.
- Pyruvate <=> Phosphoenolpyruvate. ATP + Pyruvate <=> ADP + Phosphoenolpyruvate (R00200, EC 2.7.1.40). Catalysed by pyruvate kinase: pyk (PSR63_03255), PSR63_08780, PSR63_25460.
- Phosphonoacetaldehyde <=> Acetaldehyde. Phosphonoacetaldehyde + H2O <=> Acetaldehyde + Orthophosphate (R00747, EC 3.11.1.1). Catalysed by phosphonoacetaldehyde hydrolase: PSR63_26080.
- Pyruvate <=> Acetyl-CoA. Pyruvate + CoA + NAD+ <=> Acetyl-CoA + CO2 + NADH + H+ (R00209, EC 1.2.1.104). Catalysed by pyruvate dehydrogenase E1 component: aceE (PSR63_23305); dihydrolipoyl dehydrogenase: lpdA (PSR63_23300); pyruvate dehydrogenase E2 component (dihydrolipoyllysine-residue acetyltransferase): PSR63_23310.
- Pyruvate + Succinate semialdehyde <=> 2,4-Dihydroxyhept-2-enedioate. Succinate semialdehyde + Pyruvate <=> 2,4-Dihydroxyhept-2-enedioate (R01647, EC 4.1.2.52). Catalysed by 4-hydroxy-2-oxoheptanedioate aldolase: PSR63_02815, PSR63_24765.
- L-Glutamate <=> L-Glutamine. 2 L-Glutamate + NADP+ <=> L-Glutamine + 2-Oxoglutarate + NADPH + H+ (R00114, EC 1.4.1.13). Catalysed by glutamate synthase (NADPH) large chain: gltB; glutamate synthase (NADPH) small chain: PSR63_12895.
- L-Glutamate <=> 2-Oxoglutarate. L-Glutamate + NAD+ + H2O <=> 2-Oxoglutarate + Ammonia + NADH + H+ (R00243, EC 1.4.1.3). Catalysed by glutamate dehydrogenase (NAD(P)+): PSR63_25885.
- 2-Oxoglutarate <=> Succinyl-CoA. 2-Oxoglutarate + CoA + NAD+ <=> Succinyl-CoA + CO2 + NADH + H+ (R08549, EC 1.2.1.105). Catalysed by 2-oxoglutarate dehydrogenase E1 component: PSR63_25420; dihydrolipoyl dehydrogenase: lpdA; 2-oxoglutarate dehydrogenase E2 component (dihydrolipoamide succinyltransferase): odhB (PSR63_25425).
- L-Glutamate <=> 4-Aminobutanoate. L-Glutamate <=> 4-Aminobutanoate + CO2 (R00261, EC 4.1.1.15). Catalysed by glutamate decarboxylase: PSR63_26215.
- L-Glutamate <=> L-Glutamyl-tRNA(Glu). tRNA(Glu) + L-Glutamate + ATP <=> L-Glutamyl-tRNA(Glu) + Diphosphate + AMP (R05578, EC 6.1.1.17). Catalysed by glutamyl-tRNA synthetase: gltX (PSR63_04245).
- L-Glutamyl-tRNA(Glu) <=> (S)-4-Amino-5-oxopentanoate. L-Glutamyl-tRNA(Glu) + NADPH + H+ <=> (S)-4-Amino-5-oxopentanoate + tRNA(Glu) + NADP+ (R04109, EC 1.2.1.70). Catalysed by glutamyl-tRNA reductase: hemA (PSR63_17410).
- (S)-4-Amino-5-oxopentanoate <=> 5-Aminolevulinate. 5-Aminolevulinate <=> (S)-4-Amino-5-oxopentanoate (R02272, EC 5.4.3.8). Catalysed by glutamate-1-semialdehyde 2,1-aminomutase: PSR63_21160, hemL (PSR63_23080).
- 5-Aminolevulinate <=> Porphobilinogen. 2 5-Aminolevulinate <=> Porphobilinogen + 2 H2O (R00036, EC 4.2.1.24). Catalysed by porphobilinogen synthase: hemB (PSR63_08345).
- Porphobilinogen <=> Hydroxymethylbilane. 4 Porphobilinogen + H2O <=> Hydroxymethylbilane + 4 Ammonia (R00084, EC 2.5.1.61). Catalysed by hydroxymethylbilane synthase: hemC (PSR63_15155).
- Hydroxymethylbilane <=> Uroporphyrinogen III. Hydroxymethylbilane <=> Uroporphyrinogen III + H2O (R03165, EC 4.2.1.75). Catalysed by uroporphyrinogen III methyltransferase / synthase: cobA (PSR63_02220).
- Uroporphyrinogen III <=> Precorrin 2. 2 S-Adenosyl-L-methionine + Uroporphyrinogen III <=> 2 S-Adenosyl-L-homocysteine + Precorrin 2 (R03194, EC 2.1.1.107). Catalysed by uroporphyrinogen III methyltransferase / synthase: cobA.
- Isocitrate <=> 2-Oxoglutarate. Isocitrate + NAD+ <=> 2-Oxoglutarate + CO2 + NADH + H+ (R00709, EC 1.1.1.41). Catalysed by isocitrate dehydrogenase (NAD+): PSR63_06460, PSR63_27820.
- 3-Phospho-D-glycerate <=> 3-Phosphonooxypyruvate. 3-Phospho-D-glycerate + NAD+ <=> 3-Phosphonooxypyruvate + NADH + H+ (R01513, EC 1.1.1.95). Catalysed by D-3-phosphoglycerate dehydrogenase / 2-oxoglutarate reductase: serA (PSR63_05490), PSR63_11755.
- D-Fructose 6-phosphate <=> D-Fructose 1,6-bisphosphate. Diphosphate + D-Fructose 6-phosphate <=> Orthophosphate + D-Fructose 1,6-bisphosphate (R00764, EC 2.7.1.90). Catalysed by ATP-dependent phosphofructokinase / diphosphate-dependent phosphofructokinase: PSR63_00320, PSR63_02080.
- D-Ribose 5-phosphate <=> 5-Phospho-alpha-D-ribose 1-diphosphate. ATP + D-Ribose 5-phosphate <=> AMP + 5-Phospho-alpha-D-ribose 1-diphosphate (R01049, EC 2.7.6.1). Catalysed by ribose-phosphate pyrophosphokinase: PSR63_16185.
- L-Serine <=> O-Acetyl-L-serine. L-Serine + Acetyl-CoA <=> O-Acetyl-L-serine + CoA (R00586, EC 2.3.1.30). Catalysed by serine O-acetyltransferase: PSR63_03165.
- Hydrogen sulfide + O-Acetyl-L-serine <=> Acetate + L-Cysteine. O-Acetyl-L-serine + Hydrogen sulfide <=> L-Cysteine + Acetate (R00897, EC 2.5.1.47). Catalysed by cysteine synthase: PSR63_26150.
- L-Serine <=> 5,10-Methylenetetrahydromethanopterin. L-Serine + 5,6,7,8-Tetrahydromethanopterin <=> 5,10-Methylenetetrahydromethanopterin + Glycine + H2O (R09099, EC 2.1.2.1). Catalysed by glycine hydroxymethyltransferase: PSR63_00360.
- 5,10-Methylenetetrahydromethanopterin <=> 5,10-Methenyltetrahydromethanopterin. 5,10-Methylenetetrahydromethanopterin + NADP+ <=> 5,10-Methenyltetrahydromethanopterin + NADPH (R08059, EC 1.5.1.-). Catalysed by methylenetetrahydrofolate/methylenetetrahydromethanopterin dehydrogenase (NADP+): PSR63_16255.
- 2-Phospho-D-glycerate <=> 3-Phospho-D-glycerate (R01518, EC 5.4.2.12). Catalysed by 2,3-bisphosphoglycerate-independent phosphoglycerate mutase: PSR63_04800, PSR63_23260.
- alpha-D-Glucose 6-phosphate <=> beta-D-Fructose 6-phosphate (R02740, EC 5.3.1.9). Catalysed by glucose-6-phosphate isomerase: pgi.
- 4-Hydroxybenzoate <=> Phenol. 4-Hydroxybenzoate <=> Phenol + CO2 (R01238, EC 4.1.1.61). Catalysed by flavin prenyltransferase: PSR63_03835.
- 3,4-Dihydroxybenzoate <=> 3-Carboxy-cis,cis-muconate. 3,4-Dihydroxybenzoate + Oxygen <=> 3-Carboxy-cis,cis-muconate (R01631, EC 1.13.11.3). Catalysed by protocatechuate 3,4-dioxygenase, beta subunit: PSR63_11120.
- Formylmethanofuran <=> Formate. Formylmethanofuran + H2O <=> Formate + Methanofuran (R08060, EC 1.2.7.12). Catalysed by formylmethanofuran dehydrogenase subunit B: PSR63_08405.
- Formaldehyde <=> 5,10-Methylenetetrahydromethanopterin. 5,6,7,8-Tetrahydromethanopterin + Formaldehyde <=> 5,10-Methylenetetrahydromethanopterin + H2O (R08058, EC 4.2.1.147). Catalysed by 5,6,7,8-tetrahydromethanopterin hydro-lyase: fae (PSR63_16260).
- L-Aspartate 4-semialdehyde <=> (2S,4S)-4-Hydroxy-2,3,4,5-tetrahydrodipicolinate. L-Aspartate 4-semialdehyde + Pyruvate <=> (2S,4S)-4-Hydroxy-2,3,4,5-tetrahydrodipicolinate + H2O (R10147, EC 4.3.3.7). Catalysed by 4-hydroxy-tetrahydrodipicolinate synthase: PSR63_06090, PSR63_12900, PSR63_24755, PSR63_26180, dapA (PSR63_26475).
- 3-Hydroxypimeloyl-CoA <=> 3-Oxopimeloyl-CoA. 3-Hydroxypimeloyl-CoA + NAD+ <=> 3-Oxopimeloyl-CoA + NADH + H+ (R05305, EC 1.1.1.35). Catalysed by 3-hydroxyacyl-CoA dehydrogenase / enoyl-CoA hydratase / 3-hydroxybutyryl-CoA epimerase / enoyl-CoA isomerase: PSR63_17335.
- 3-Oxopimeloyl-CoA <=> Glutaryl-CoA. 3-Oxopimeloyl-CoA + CoA <=> Glutaryl-CoA + Acetyl-CoA (R05586, EC 2.3.1.16). Catalysed by acetyl-CoA acyltransferase: fadA.
- Ammonia <=> L-Glutamine. ATP + L-Glutamate + Ammonia <=> ADP + Orthophosphate + L-Glutamine (R00253, EC 6.3.1.2). Catalysed by glutamine synthetase: PSR63_08245, glnA (PSR63_16140).
- 3'-Phosphoadenylyl sulfate <=> Adenylyl sulfate. 3'-Phosphoadenylyl sulfate + H2O <=> Adenylyl sulfate + Orthophosphate (R00508, EC 3.1.3.7). Catalysed by 3'(2'), 5'-bisphosphate nucleotidase: PSR63_19440; bifunctional oligoribonuclease and PAP phosphatase NrnA: PSR63_02495.
- O-Succinyl-L-homoserine + Hydrogen sulfide <=> L-Homocysteine + Succinate (R01288, EC 2.5.1.48). Catalysed by cystathionine gamma-synthase: PSR63_22025.
- Hydrogen sulfide <=> Polysulfide. n Hydrogen sulfide + n Quinone <=> Polysulfide + n Hydroquinone (R10152, EC 1.8.5.4). Catalysed by sulfide:quinone oxidoreductase: PSR63_19170.
- Methanethiol <=> Dimethyl sulfide. S-Adenosyl-L-methionine + Methanethiol <=> S-Adenosyl-L-homocysteine + Dimethyl sulfide (R11546, EC 2.1.1.334). Catalysed by methanethiol S-methyltransferase: PSR63_05235.
- UDP-glucose <=> UDP-glucuronate. UDP-glucose + H2O + 2 NAD+ <=> UDP-glucuronate + 2 NADH + 2 H+ (R00286, EC 1.1.1.22). Catalysed by UDPglucose 6-dehydrogenase: PSR63_04300.
- O-Phospho-L-serine <=> L-Serine. O-Phospho-L-serine + H2O <=> L-Serine + Orthophosphate (R00582, EC 3.1.3.3). Catalysed by phosphoserine phosphatase: PSR63_06470.
- (R)-Lactate <=> Pyruvate. (R)-Lactate + NAD+ <=> Pyruvate + NADH + H+ (R00704, EC 1.1.1.28). Catalysed by D-lactate dehydrogenase: PSR63_14380.
- Ethanol <=> Acetaldehyde. Ethanol + NADP+ <=> Acetaldehyde + NADPH + H+ (R00746, EC 1.1.1.2). Catalysed by alcohol dehydrogenase (NADP+): PSR63_02685.
- Ethanol <=> Acetaldehyde. Ethanol + NAD+ <=> Acetaldehyde + NADH + H+ (R00754, EC 1.1.1.1). Catalysed by alcohol dehydrogenase, propanol-preferring: PSR63_25030.
- D-Fructose 1-phosphate <=> Glycerone phosphate. D-Fructose 1-phosphate <=> Glycerone phosphate + D-Glyceraldehyde (R02568, EC 4.1.2.13). Catalysed by fructose-bisphosphate aldolase, class I: PSR63_21240; fructose-bisphosphate aldolase, class II: fba.
- alpha-D-Glucose <=> beta-D-Glucose (R01602, EC 5.1.3.3). Catalysed by aldose 1-epimerase: PSR63_08510, PSR63_20760.
- beta-D-Glucose <=> D-Glucono-1,5-lactone. beta-D-Glucose + NAD+ <=> D-Glucono-1,5-lactone + NADH + H+ (R01520, EC 1.1.1.47). Catalysed by glucose 1-dehydrogenase: PSR63_10935.
- D-Glucono-1,5-lactone <=> D-Gluconic acid. D-Glucono-1,5-lactone + H2O <=> D-Gluconic acid (R01519, EC 3.1.1.17). Catalysed by gluconolactonase: PSR63_17010, PSR63_20240.
- beta-D-Glucose <=> D-Glucono-1,5-lactone. beta-D-Glucose + NADP+ <=> D-Glucono-1,5-lactone + NADPH + H+ (R01521, EC 1.1.1.47). Catalysed by glucose 1-dehydrogenase: PSR63_10935.
- beta-D-Glucose <=> beta-D-Glucose 6-phosphate. ATP + beta-D-Glucose <=> ADP + beta-D-Glucose 6-phosphate (R01600, EC 2.7.1.2). Catalysed by glucokinase: PSR63_05715, PSR63_13310.
- alpha-D-Glucose <=> alpha-D-Glucose 6-phosphate. ATP + alpha-D-Glucose <=> ADP + alpha-D-Glucose 6-phosphate (R01786, EC 2.7.1.2). Catalysed by glucokinase: PSR63_05715, PSR63_13310.
- D-Glucose 1-phosphate <=> alpha-D-Glucose 6-phosphate (R00959, EC 5.4.2.2). Catalysed by phosphoglucomutase: PSR63_18275.
- Benzoyl phosphate <=> Benzoate. Benzoyl phosphate + H2O <=> Benzoate + Orthophosphate (R01421, EC 3.6.1.7). Catalysed by acylphosphatase: PSR63_20710.
- O-Phospho-L-homoserine <=> L-Threonine. O-Phospho-L-homoserine + H2O <=> L-Threonine + Orthophosphate (R01466, EC 4.2.3.1). Catalysed by threonine synthase: thrC (PSR63_05660).
- L-Threonine <=> Glycine. L-Threonine <=> Glycine + Acetaldehyde (R00751, EC 4.1.2.48). Catalysed by threonine aldolase: PSR63_03915.
- L-Homoserine <=> L-Aspartate 4-semialdehyde. L-Homoserine + NAD+ <=> L-Aspartate 4-semialdehyde + NADH + H+ (R01773, EC 1.1.1.3). Catalysed by homoserine dehydrogenase: PSR63_23265.
- L-Homoserine <=> L-Aspartate 4-semialdehyde. L-Homoserine + NADP+ <=> L-Aspartate 4-semialdehyde + NADPH + H+ (R01775, EC 1.1.1.3). Catalysed by homoserine dehydrogenase: PSR63_23265.
- L-Rhamnose <=> L-Rhamnulose (R02437, EC 5.3.1.14). Catalysed by L-rhamnose isomerase: PSR63_21420.
- L-Rhamnulose <=> L-Rhamnulose 1-phosphate. ATP + L-Rhamnulose <=> ADP + L-Rhamnulose 1-phosphate (R03014, EC 2.7.1.5). Catalysed by rhamnulokinase: PSR63_19605, PSR63_21440.
- (S)-Lactate <=> Pyruvate. (S)-Lactate + NAD+ <=> Pyruvate + NADH + H+ (R00703, EC 1.1.1.27). Catalysed by L-lactate dehydrogenase: PSR63_04760, PSR63_20270, PSR63_26850.
- epsilon-Caprolactone <=> 6-Hydroxyhexanoic acid. epsilon-Caprolactone + H2O <=> 6-Hydroxyhexanoic acid (R03751, EC 3.1.1.17). Catalysed by gluconolactonase: PSR63_17010, PSR63_20240.
- LL-2,6-Diaminoheptanedioate <=> meso-2,6-Diaminoheptanedioate (R02735, EC 5.1.1.7). Catalysed by diaminopimelate epimerase: dapF (PSR63_01880).
- meso-2,6-Diaminoheptanedioate <=> L-Lysine. meso-2,6-Diaminoheptanedioate <=> L-Lysine + CO2 (R00451, EC 4.1.1.20). Catalysed by diaminopimelate decarboxylase: lysA (PSR63_11375).
- L-Fuculose 1-phosphate <=> (S)-Lactaldehyde + Glycerone phosphate. L-Fuculose 1-phosphate <=> Glycerone phosphate + (S)-Lactaldehyde (R02262, EC 4.1.2.17). Catalysed by L-fuculose-phosphate aldolase: PSR63_20275, PSR63_21445.
- D-Allose 6-phosphate <=> D-Allulose 6-phosphate (R09030, EC 5.3.1.6). Catalysed by ribose 5-phosphate isomerase B: PSR63_13660.
- 7-Methyl-3-oxo-6-octenoyl-CoA <=> 5-Methylhex-4-enoyl-CoA + Acetyl-CoA. 7-Methyl-3-oxo-6-octenoyl-CoA + CoA <=> 5-Methylhex-4-enoyl-CoA + Acetyl-CoA (R08091, EC 2.3.1.16). Catalysed by acetyl-CoA acyltransferase: fadA.
- (2E)-5-Methylhexa-2,4-dienoyl-CoA <=> 3-Hydroxy-5-methylhex-4-enoyl-CoA. (2E)-5-Methylhexa-2,4-dienoyl-CoA + H2O <=> 3-Hydroxy-5-methylhex-4-enoyl-CoA (R08093, EC 4.2.1.17). Catalysed by 3-hydroxyacyl-CoA dehydrogenase / enoyl-CoA hydratase / 3-hydroxybutyryl-CoA epimerase / enoyl-CoA isomerase: PSR63_17335.
- 3-Hydroxy-5-methylhex-4-enoyl-CoA <=> 5-Methyl-3-oxo-4-hexenoyl-CoA. 3-Hydroxy-5-methylhex-4-enoyl-CoA + NAD+ <=> 5-Methyl-3-oxo-4-hexenoyl-CoA + NADH + H+ (R08094, EC 1.1.1.35). Catalysed by 3-hydroxyacyl-CoA dehydrogenase / enoyl-CoA hydratase / 3-hydroxybutyryl-CoA epimerase / enoyl-CoA isomerase: PSR63_17335.
- 5-Methyl-3-oxo-4-hexenoyl-CoA <=> 3-Methylcrotonyl-CoA. 5-Methyl-3-oxo-4-hexenoyl-CoA + CoA <=> 3-Methylcrotonyl-CoA + Acetyl-CoA (R08095, EC 2.3.1.16). Catalysed by acetyl-CoA acyltransferase: fadA.
- O-Phospho-L-serine <=> 3-Phosphonooxypyruvate. O-Phospho-L-serine + 2-Oxoglutarate <=> 3-Phosphonooxypyruvate + L-Glutamate (R04173, EC 2.6.1.52). Catalysed by phosphoserine aminotransferase: serC (PSR63_05485).
- 2,3,4,5-Tetrahydrodipicolinate <=> (2S,4S)-4-Hydroxy-2,3,4,5-tetrahydrodipicolinate. 2,3,4,5-Tetrahydrodipicolinate + NAD+ + H2O <=> (2S,4S)-4-Hydroxy-2,3,4,5-tetrahydrodipicolinate + NADH + H+ (R04198, EC 1.17.1.8). Catalysed by 4-hydroxy-tetrahydrodipicolinate reductase: dapB (PSR63_05665).
- 2,3,4,5-Tetrahydrodipicolinate <=> (2S,4S)-4-Hydroxy-2,3,4,5-tetrahydrodipicolinate. 2,3,4,5-Tetrahydrodipicolinate + NADP+ + H2O <=> (2S,4S)-4-Hydroxy-2,3,4,5-tetrahydrodipicolinate + NADPH + H+ (R04199, EC 1.17.1.8). Catalysed by 4-hydroxy-tetrahydrodipicolinate reductase: dapB.
- N-Succinyl-LL-2,6-diaminoheptanedioate <=> N-Succinyl-2-L-amino-6-oxoheptanedioate. N-Succinyl-LL-2,6-diaminoheptanedioate + 2-Oxoglutarate <=> N-Succinyl-2-L-amino-6-oxoheptanedioate + L-Glutamate (R04475, EC 2.6.1.17). Catalysed by acetylornithine/N-succinyldiaminopimelate aminotransferase: PSR63_12950.
- Ethanol <=> Acetaldehyde. Ethanol + 2 Ferricytochrome c <=> 2 Ferrocytochrome c + Acetaldehyde + 2 H+ (R05198, EC 1.1.2.8). Catalysed by alcohol dehydrogenase (cytochrome c): PSR63_15585.
- 2-Chloroethanol <=> Chloroacetaldehyde. 2-Chloroethanol + 2 Ferricytochrome c <=> Chloroacetaldehyde + 2 Ferrocytochrome c + 2 H+ (R05285, EC 1.1.2.8). Catalysed by alcohol dehydrogenase (cytochrome c): PSR63_15585.
- Chloroacetaldehyde <=> Chloroacetic acid. Chloroacetaldehyde + NAD+ + H2O <=> Chloroacetic acid + NADH + H+ (R05286, EC 1.2.1.3). Catalysed by aldehyde dehydrogenase (NAD+): PSR63_21435, PSR63_24100.
- trans-3-Chloro-2-propene-1-ol <=> trans-3-Chloroallyl aldehyde. trans-3-Chloro-2-propene-1-ol + NAD+ <=> trans-3-Chloroallyl aldehyde + NADH + H+ (R05233, EC 1.1.1.1). Catalysed by alcohol dehydrogenase, propanol-preferring: PSR63_25030.
- trans-3-Chloroallyl aldehyde <=> trans-3-Chloroacrylic acid. trans-3-Chloroallyl aldehyde + H2O <=> trans-3-Chloroacrylic acid + 2 H+ (R05237, EC 1.2.1.3). Catalysed by aldehyde dehydrogenase (NAD+): PSR63_21435, PSR63_24100.
- cis-3-Chloro-2-propene-1-ol <=> cis-3-Chloroallyl aldehyde. cis-3-Chloro-2-propene-1-ol + NAD+ <=> cis-3-Chloroallyl aldehyde + NADH + H+ (R05234, EC 1.1.1.1). Catalysed by alcohol dehydrogenase, propanol-preferring: PSR63_25030.
- cis-3-Chloroallyl aldehyde <=> cis-3-Chloroacrylic acid. cis-3-Chloroallyl aldehyde + H2O <=> cis-3-Chloroacrylic acid + 2 H+ (R05238, EC 1.2.1.3). Catalysed by aldehyde dehydrogenase (NAD+): PSR63_21435, PSR63_24100.
- Phenylacetaldehyde <=> Phenylacetic acid. Phenylacetaldehyde + NAD+ + H2O <=> Phenylacetic acid + NADH + H+ (R02536, EC 1.2.1.39). Catalysed by phenylacetaldehyde dehydrogenase: PSR63_08205.
- Benzoylacetyl-CoA <=> Benzoyl-CoA. Benzoylacetyl-CoA + CoA <=> Benzoyl-CoA + Acetyl-CoA (R05506, EC 2.3.1.16). Catalysed by acetyl-CoA acyltransferase: fadA.
- Phenylpropanoate <=> cis-3-(Carboxy-ethyl)-3,5-cyclo-hexadiene-1,2-diol. Phenylpropanoate + Oxygen + NADH + H+ <=> cis-3-(Carboxy-ethyl)-3,5-cyclo-hexadiene-1,2-diol + NAD+ (R06782, EC 1.14.12.19). Catalysed by 3-phenylpropionate/trans-cinnamate dioxygenase ferredoxin component: PSR63_00225.
- 1-Hydroxymethylnaphthalene <=> 1-Naphthaldehyde. 1-Hydroxymethylnaphthalene + NAD+ <=> 1-Naphthaldehyde + NADH + H+ (R06917, EC 1.1.1.1). Catalysed by alcohol dehydrogenase, propanol-preferring: PSR63_25030.
- (2-Naphthyl)methanol <=> 2-Naphthaldehyde. (2-Naphthyl)methanol + NAD+ <=> 2-Naphthaldehyde + NADH + H+ (R06927, EC 1.1.1.1). Catalysed by alcohol dehydrogenase, propanol-preferring: PSR63_25030.
- Trinitrotoluene <=> 4-Hydroxylamino-2,6-dinitrotoluene. Trinitrotoluene + 2 NADPH + 2 H+ <=> 4-Hydroxylamino-2,6-dinitrotoluene + 2 NADP+ + H2O (R08014, EC 1.-.-.-). Catalysed by N-ethylmaleimide reductase: PSR63_08985.
- Trinitrotoluene <=> 4-Hydroxylamino-2,6-dinitrotoluene. Trinitrotoluene + 2 NADH + 2 H+ <=> 4-Hydroxylamino-2,6-dinitrotoluene + 2 NAD+ + H2O (R08017, EC 1.-.-.-). Catalysed by N-ethylmaleimide reductase: PSR63_08985.
- Trinitrotoluene <=> 2-Hydroxylamino-4,6-dinitrotoluene. Trinitrotoluene + 2 NADH + 2 H+ <=> 2-Hydroxylamino-4,6-dinitrotoluene + 2 NAD+ + H2O (R08042, EC 1.-.-.-). Catalysed by N-ethylmaleimide reductase: PSR63_08985.
- 1-Keto-D-chiro-inositol <=> 2,4,6/3,5-Pentahydroxycyclohexanone (R09952, EC 5.3.99.11). Catalysed by 2-keto-myo-inositol isomerase: PSR63_09160.
- 2-Aminoethylphosphonate <=> Phosphonoacetaldehyde. 2-Aminoethylphosphonate + Oxygen + H2O <=> Phosphonoacetaldehyde + Ammonia + Hydrogen peroxide (R13389, EC 1.5.3.27). Catalysed by 2-(methylaminoethyl)phosphonate oxidase: PSR63_23560.
- 3,24-Dioxocholest-4-en-26-oyl-CoA <=> 3-Oxochol-4-en-24-oyl-CoA. 3,24-Dioxocholest-4-en-26-oyl-CoA + CoA <=> 3-Oxochol-4-en-24-oyl-CoA + Propanoyl-CoA (R13467, EC 2.3.1.16). Catalysed by acetyl-CoA acyltransferase: fadA.
- 3,22-Dioxochol-4-en-24-oyl-CoA <=> 3-Oxopregnene-20-carboxyl-CoA. 3,22-Dioxochol-4-en-24-oyl-CoA + CoA <=> 3-Oxopregnene-20-carboxyl-CoA + Acetyl-CoA (R13471, EC 2.3.1.16). Catalysed by acetyl-CoA acyltransferase: fadA.
- 3-[(3aS,4S,5R,7aS)-5-Hydroxy-7a-methyl-1-oxooctahydro-1H-inden-4-yl]-3-oxopropanoyl-CoA <=> (3aS,4S,5R,7aS)-5-Hydroxy-7a-methyl-1-oxooctahydro-1H-indene-4-carboxyl-CoA + Acetyl-CoA. 3-[(3aS,4S,5R,7aS)-5-Hydroxy-7a-methyl-1-oxooctahydro-1H-inden-4-yl]-3-oxopropanoyl-CoA + CoA <=> (3aS,4S,5R,7aS)-5-Hydroxy-7a-methyl-1-oxooctahydro-1H-indene-4-carboxyl-CoA + Acetyl-CoA (R13479, EC 2.3.1.16). Catalysed by acetyl-CoA acyltransferase: fadA.
- 9-Carboxy-6-methyl-3,7-dioxononanoyl-CoA <=> 7-Carboxy-4-methyl-5-oxoheptanoyl-CoA. 9-Carboxy-6-methyl-3,7-dioxononanoyl-CoA + CoA <=> 7-Carboxy-4-methyl-5-oxoheptanoyl-CoA + Acetyl-CoA (R13483, EC 2.3.1.16). Catalysed by acetyl-CoA acyltransferase: fadA.

Other genes on the map
- PSR63_23390: glucose 1-dehydrogenase [K22969; EC 1.1.1.47]

Modules complete in this genome
- Ectoine biosynthesis, aspartate => ectoine (M00033)
- Pentose phosphate pathway (Pentose phosphate cycle) (M00004)
- Pentose phosphate pathway, oxidative phase, glucose-6P => ribulose-5P (M00006)
- Pentose phosphate pathway, non-oxidative phase, fructose-6P => ribose-5P (M00007)
- Assimilatory sulfate reduction, sulfate => H2S (M00176)
- Phosphate acetyltransferase-acetate kinase pathway, acetyl-CoA => acetate (M00579)
- CAM (Crassulacean acid metabolism), dark (M00168)
- CAM (Crassulacean acid metabolism), light (M00169)

Related pathways
- Glycolysis / Gluconeogenesis; Citrate cycle (TCA cycle); Pentose phosphate pathway; Fructose and mannose metabolism; Ascorbate and aldarate metabolism; Purine metabolism; Glycine, serine and threonine metabolism; Lysine biosynthesis; Lysine degradation; Tyrosine metabolism; Phenylalanine metabolism; Benzoate degradation; Phosphonate and phosphinate metabolism; Inositol phosphate metabolism; Pyruvate metabolism; Chloroalkane and chloroalkene degradation; Naphthalene degradation; Aminobenzoate degradation; Glyoxylate and dicarboxylate metabolism; Nitrotoluene degradation; Methane metabolism; Carbon fixation by Calvin cycle; Other carbon fixation pathways; Vitamin B6 metabolism; Nicotinate and nicotinamide metabolism; Pinene, camphor and geraniol degradation; Nitrogen metabolism; Sulfur metabolism; Caprolactam degradation
